Fatty acid degradation in Bacillus subtilis subsp. subtilis str. BAB-1
Subsystem of Path2Models BMID000000142613, a genome-scale metabolic model of Bacillus subtilis subsp. subtilis str. BAB-1. It holds 19 reactions and 9 genes.
The model assigns no subsystems; reactions are grouped by the KEGG pathway of their KEGG reaction, so a group may be only a fragment of its pathway. Arrows are two-way because the pipeline did not curate directions.

1. (S)-3-Hydroxybutanoyl-CoA:NAD+ oxidoreductase, EC 1.1.1.157, 1.1.1.211, 1.1.1.35
   H(+) + NADH(2-) + acetoacetyl-CoA(4-) <=> (S)-3-hydroxybutanoyl-CoA(4-) + NAD(+)  (intracellular)
   Genes: I653_15860 or I653_11590

2. (S)-3-Hydroxybutanoyl-CoA hydro-lyase, EC 4.2.1.-, 4.2.1.116, 4.2.1.17, 4.2.1.55
   H2O + crotonoyl-CoA(4-) <=> (S)-3-hydroxybutanoyl-CoA(4-)  (intracellular)
   Genes: I653_13620

3. (S)-hydroxyhexanoyl-CoA:NAD+ oxidoreductase, EC 1.1.1.211, 1.1.1.35
   H(+) + NADH(2-) + 3-oxohexanoyl-CoA <=> (S)-3-hydroxyhexanoyl-CoA + NAD(+)  (intracellular)
   Genes: I653_15860

4. (S)-Hydroxyhexanoyl-CoA hydro-lyase, EC 4.2.1.-, 4.2.1.17, 4.2.1.74
   H2O + trans-hex-2-enoyl-CoA <=> (S)-3-hydroxyhexanoyl-CoA  (intracellular)
   Genes: I653_13620

5. (S)-hydroxyoctanoyl-CoA:NAD+ oxidoreductase, EC 1.1.1.211, 1.1.1.35
   H(+) + NADH(2-) + 3-oxooctanoyl-CoA <=> (S)-3-hydroxyoctanoyl-CoA + NAD(+)  (intracellular)
   Genes: I653_15860

6. (S)-Hydroxyoctanoyl-CoA hydro-lyase, EC 4.2.1.17, 4.2.1.74
   H2O + trans-oct-2-enoyl-CoA <=> (S)-3-hydroxyoctanoyl-CoA  (intracellular)
   Genes: I653_13620

7. (S)-hydroxydecanoyl-CoA:NAD+ oxidoreductase, EC 1.1.1.211, 1.1.1.35
   H(+) + NADH(2-) + 3-oxodecanoyl-CoA <=> (S)-3-hydroxydecanoyl-CoA + NAD(+)  (intracellular)
   Genes: I653_15860

8. (S)-Hydroxydecanoyl-CoA hydro-lyase, EC 4.2.1.17, 4.2.1.74
   H2O + trans-dec-2-enoyl-CoA <=> (S)-3-hydroxydecanoyl-CoA  (intracellular)
   Genes: I653_13620

9. (S)-3-hydroxydodecanoyl-CoA:NAD+ oxidoreductase, EC 1.1.1.211, 1.1.1.35
   H(+) + NADH(2-) + 3-oxolauroyl-CoA <=> (S)-3-hydroxylauroyl-CoA + NAD(+)  (intracellular)
   Genes: I653_15860

10. (S)-3-Hydroxydodecanoyl-CoA hydro-lyase, EC 4.2.1.17, 4.2.1.74
   H2O + trans-dodec-2-enoyl-CoA(4-) <=> (S)-3-hydroxylauroyl-CoA  (intracellular)
   Genes: I653_13620

11. primary_alcohol:NAD+ oxidoreductase, EC 1.1.1.1, 1.1.1.71
   H(+) + NADH(2-) + aldehyde <=> NAD(+) + a primary alcohol  (intracellular)
   Genes: I653_12790

12. (S)-3-Hydroxytetradecanoyl-CoA:NAD+ oxidoreductase, EC 1.1.1.211, 1.1.1.35
   H(+) + NADH(2-) + 3-oxotetradecanoyl-CoA <=> (S)-3-hydroxytetradecanoyl-CoA + NAD(+)  (intracellular)
   Genes: I653_15860

13. (S)-3-Hydroxytetradecanoyl-CoA hydro-lyase, EC 4.2.1.17, 4.2.1.74
   H2O + trans-tetradec-2-enoyl-CoA <=> (S)-3-hydroxytetradecanoyl-CoA  (intracellular)
   Genes: I653_13620

14. (S)-3-Hydroxyhexadecanoyl-CoA:NAD+ oxidoreductase, EC 1.1.1.211, 1.1.1.35
   H(+) + NADH(2-) + 3-oxopalmitoyl-CoA(4-) <=> NAD(+) + (S)-3-hydroxypalmitoyl-CoA  (intracellular)
   Genes: I653_15860

15. (S)-3-Hydroxyhexadecanoyl-CoA hydro-lyase, EC 4.2.1.17, 4.2.1.74
   H2O + (E)-hexadec-2-enoyl-CoA <=> (S)-3-hydroxypalmitoyl-CoA  (intracellular)
   Genes: I653_13620

16. butanoyl-CoA:acetyl-CoA C-butanoyltransferase, EC 2.3.1.155, 2.3.1.16, 2.3.1.9
   CoA + 3-oxohexanoyl-CoA <=> acetyl-CoA(4-) + butanoyl-CoA  (intracellular)
   Genes: I653_05235 or I653_11595

17. Acetyl-CoA:acetyl-CoA C-acetyltransferase, EC 2.3.1.16, 2.3.1.9
   CoA + acetoacetyl-CoA(4-) <=> 2 acetyl-CoA(4-)  (intracellular)
   Genes: I653_05235 or I653_11595

18. Fatty acid,reduced-flaboprotein:oxygen oxidoreductase (RH-hydroxylating or -epoxidizing), EC 1.14.14.1
   2-hydroxy fatty acid + H2O + an oxidized flavoprotein <=> a reduced flavoprotein + dioxygen + fatty acid anion  (intracellular)
   Genes: I653_03650 or I653_12890

19. Palmitate:CoA ligase (AMP-forming), EC 6.2.1.12, 6.2.1.3
   diphosphate(3-) + AMP + palmitoyl-CoA <=> palmitate + CoA + ATP  (intracellular)
   Genes: I653_13630

Genes: I653_15860, I653_11590, I653_13620, I653_05235, I653_11595, I653_12790, I653_03650, I653_12890, I653_13630